Bile acid metabolism in Escherichia coli P0298942 14
Subsystem of AGORA2 Escherichia coli P0298942 14, a genome-scale metabolic model of Escherichia coli P0298942 14, version 2.01. It holds 3 reactions.

- Cholate + Nicotinamide adenine dinucleotide <-> 3alpha,12alpha-Dihydroxy-7-oxo-5beta-cholanate + proton + Nicotinamide adenine dinucleotide - reduced in the cytosol. 7-alpha-hydroxysteroid dehydrogenase, no gene assigned.
- Cholate [periplasm] + Nicotinamide adenine dinucleotide [cytosol] <-> 3alpha,12alpha-Dihydroxy-7-oxo-5beta-cholanate [periplasm] + proton [cytosol] + Nicotinamide adenine dinucleotide - reduced [cytosol]. 7-alpha hydroxysteroid dehydrogenase, NAD+ dependent, cholate specific, periplasmatic, no gene assigned.
- chenodeoxycholate [periplasm] + Nicotinamide adenine dinucleotide [cytosol] <-> 7-Dehydrochenodeoxycholate [periplasm] + proton [cytosol] + Nicotinamide adenine dinucleotide - reduced [cytosol]. 7-alpha hydroxysteroid dehydrogenase, NAD+ dependent, chenodeoxycholate specific, periplasmatic, no gene assigned.